Pathway: Lipoic acid metabolism - Acetobacter pasteurianus IFO 3283-26
KEGG pathway apx00785
Organism: Acetobacter pasteurianus IFO 3283-26 (Prokaryotes > Bacteria > Alphaproteobacteria > Acetobacter)
Derived from the reference map by orthology, which does not show that the pathway is active here.
Class: Metabolism > Metabolism of cofactors and vitamins

Pyruvate oxidation, pyruvate => acetyl-CoA (module M00307, complete in this genome):
(1) Pyruvate + Thiamin diphosphate => 2-(alpha-Hydroxyethyl)thiamine diphosphate. Pyruvate + Thiamin diphosphate <=> 2-(alpha-Hydroxyethyl)thiamine diphosphate + CO2 (R00014, EC 1.2.4.1). Catalysed by pyruvate dehydrogenase E1 component subunit alpha: APA26_12180; pyruvate dehydrogenase E1 component subunit beta: APA26_12170.
(2) 2-(alpha-Hydroxyethyl)thiamine diphosphate + Enzyme N6-(lipoyl)lysine <=> [Dihydrolipoyllysine-residue acetyltransferase] S-acetyldihydrolipoyllysine + Thiamin diphosphate (R03270, EC 1.2.4.1). Catalysed by pyruvate dehydrogenase E1 component subunit alpha: APA26_12180; pyruvate dehydrogenase E1 component subunit beta: APA26_12170.
(3) [Dihydrolipoyllysine-residue acetyltransferase] S-acetyldihydrolipoyllysine => Acetyl-CoA + Enzyme N6-(dihydrolipoyl)lysine. Acetyl-CoA + Enzyme N6-(dihydrolipoyl)lysine <=> CoA + [Dihydrolipoyllysine-residue acetyltransferase] S-acetyldihydrolipoyllysine (R02569, EC 2.3.1.12). Catalysed by pyruvate dehydrogenase E2 component (dihydrolipoyllysine-residue acetyltransferase): APA26_05960, APA26_12160.
  Alternative to steps 1-3: Pyruvate => Acetyl-CoA. Pyruvate + CoA + NAD+ <=> Acetyl-CoA + CO2 + NADH + H+ (R00209, EC 1.2.1.104). Catalysed by pyruvate dehydrogenase E1 component subunit alpha: APA26_12180; pyruvate dehydrogenase E1 component subunit beta: APA26_12170; dihydrolipoyl dehydrogenase: APA26_07680, APA26_12150; pyruvate dehydrogenase E2 component (dihydrolipoyllysine-residue acetyltransferase): APA26_05960, APA26_12160. Alternatively: 2 Reduced ferredoxin + Acetyl-CoA + CO2 + 2 H+ <=> 2 Oxidized ferredoxin + Pyruvate + CoA (R01196, EC 1.2.7.1). Catalysed by pyruvate-ferredoxin/flavodoxin oxidoreductase: APA26_14730. Alternatively: Pyruvate + CoA + Oxidized flavodoxin <=> Acetyl-CoA + CO2 + Reduced flavodoxin (R10866, EC 1.2.8.1). Catalysed by pyruvate-ferredoxin/flavodoxin oxidoreductase: APA26_14730.
(4) Enzyme N6-(dihydrolipoyl)lysine <=> Enzyme N6-(lipoyl)lysine. Enzyme N6-(dihydrolipoyl)lysine + NAD+ <=> Enzyme N6-(lipoyl)lysine + NADH + H+ (R07618, EC 1.8.1.4). Catalysed by dihydrolipoyl dehydrogenase: APA26_07680, APA26_12150.

Lipoic acid biosynthesis, plants and bacteria, octanoyl-ACP => dihydrolipoyl-E2/H (module M00881, complete in this genome):
(1) Octanoyl-[acp] => [Lipoyl-carrier protein E2]-N6-octanoyl-L-lysine. Octanoyl-[acp] + Lipoyl-carrier protein E2 <=> [Lipoyl-carrier protein E2]-N6-octanoyl-L-lysine + Acyl-carrier protein (R12427, EC 2.3.1.181). Catalysed by lipoyl(octanoyl) transferase: APA26_11150.
(2) [Lipoyl-carrier protein E2]-N6-octanoyl-L-lysine => Enzyme N6-(dihydrolipoyl)lysine. [Lipoyl-carrier protein E2]-N6-octanoyl-L-lysine + [Fe-S] cluster scaffold protein carrying a [4Fe-4S]2+ cluster + 2 S-Adenosyl-L-methionine + 2 Reduced [2Fe-2S] ferredoxin + 8 H+ <=> Enzyme N6-(dihydrolipoyl)lysine + [Fe-S] cluster scaffold protein + 2 Hydrogen sulfide + 4 Fe2+ + 2 L-Methionine + 2 5'-Deoxyadenosine + 2 Oxidized [2Fe-2S] ferredoxin (R12423, EC 2.8.1.8). Catalysed by lipoyl synthase: APA26_12140.
(3) From the substrate of step 1: Octanoyl-[acp] => [Glycine cleavage system H]-N6-octanoyl-L-lysine. Octanoyl-[acp] + Glycine cleavage system H <=> [Glycine cleavage system H]-N6-octanoyl-L-lysine + Acyl-carrier protein (R12428, EC 2.3.1.181). Catalysed by lipoyl(octanoyl) transferase: APA26_11150.
(4) [Glycine cleavage system H]-N6-octanoyl-L-lysine => Dihydrolipoylprotein. [Glycine cleavage system H]-N6-octanoyl-L-lysine + [Fe-S] cluster scaffold protein carrying a [4Fe-4S]2+ cluster + 2 S-Adenosyl-L-methionine + 2 Reduced [2Fe-2S] ferredoxin + 8 H+ <=> Dihydrolipoylprotein + [Fe-S] cluster scaffold protein + 2 Hydrogen sulfide + 4 Fe2+ + 2 L-Methionine + 2 5'-Deoxyadenosine + 2 Oxidized [2Fe-2S] ferredoxin (R12424, EC 2.8.1.8). Catalysed by lipoyl synthase: APA26_12140.

Glycine cleavage system (module M00621, complete in this genome):
(1) Glycine + Lipoylprotein <=> [Protein]-S8-aminomethyldihydrolipoyllysine + CO2 (R03425, EC 1.4.4.2). Catalysed by glycine cleavage system P protein (glycine dehydrogenase): APA26_24220.
(2) [Protein]-S8-aminomethyldihydrolipoyllysine + Tetrahydrofolate <=> Dihydrolipoylprotein + 5,10-Methylenetetrahydrofolate + Ammonia (R04125, EC 2.1.2.10). Catalysed by glycine cleavage system T protein (aminomethyltransferase): APA26_24240.
(3) Dihydrolipoylprotein <=> Lipoylprotein. Dihydrolipoylprotein + NAD+ <=> Lipoylprotein + NADH + H+ (R03815, EC 1.8.1.4). Catalysed by dihydrolipoyl dehydrogenase: APA26_07680, APA26_12150.
(4) From the substrate of step 2: Glycine + Tetrahydrofolate => Ammonia + 5,10-Methylenetetrahydrofolate. Glycine + Tetrahydrofolate + NAD+ <=> 5,10-Methylenetetrahydrofolate + Ammonia + CO2 + NADH + H+ (R01221, EC 1.4.1.27). Catalysed by glycine cleavage system P protein (glycine dehydrogenase): APA26_24220; dihydrolipoyl dehydrogenase: APA26_07680, APA26_12150; glycine cleavage system T protein (aminomethyltransferase): APA26_24240; glycine cleavage system H protein: APA26_24230.

Further reactions:
  2-Oxoglutarate + Thiamin diphosphate => 3-Carboxy-1-hydroxypropyl-ThPP. 2-Oxoglutarate + Thiamin diphosphate <=> 3-Carboxy-1-hydroxypropyl-ThPP + CO2 (R00621, EC 1.2.4.2). Catalysed by 2-oxoglutarate dehydrogenase E1 component: APA26_07660.
  3-Carboxy-1-hydroxypropyl-ThPP + Enzyme N6-(lipoyl)lysine <=> [Dihydrolipoyllysine-residue succinyltransferase] S-succinyldihydrolipoyllysine + Thiamin diphosphate (R03316, EC 1.2.4.2). Catalysed by 2-oxoglutarate dehydrogenase E1 component: APA26_07660.
  [Dihydrolipoyllysine-residue succinyltransferase] S-glutaryldihydrolipoyllysine => Enzyme N6-(dihydrolipoyl)lysine + Glutaryl-CoA. Glutaryl-CoA + Enzyme N6-(dihydrolipoyl)lysine <=> CoA + [Dihydrolipoyllysine-residue succinyltransferase] S-glutaryldihydrolipoyllysine (R02571, EC 2.3.1.61). Catalysed by 2-oxoglutarate dehydrogenase E2 component (dihydrolipoamide succinyltransferase): APA26_07670.
  [Dihydrolipoyllysine-residue succinyltransferase] S-succinyldihydrolipoyllysine => Succinyl-CoA + Enzyme N6-(dihydrolipoyl)lysine. Succinyl-CoA + Enzyme N6-(dihydrolipoyl)lysine <=> CoA + [Dihydrolipoyllysine-residue succinyltransferase] S-succinyldihydrolipoyllysine (R02570, EC 2.3.1.61). Catalysed by 2-oxoglutarate dehydrogenase E2 component (dihydrolipoamide succinyltransferase): APA26_07670.

Compounds on the reference map, across all species:
CO2; Ammonia; Pyruvate; Acetyl-CoA; 2-Oxoglutarate; Glycine; Thiamin diphosphate; Succinyl-CoA; Tetrahydrofolate; 3-Methyl-2-oxobutanoic acid; 5,10-Methylenetetrahydrofolate; 4-Methyl-2-oxopentanoate; 2-Oxoadipate; Glutaryl-CoA; 2-Methylpropanoyl-CoA; (S)-3-Methyl-2-oxopentanoic acid; [Protein]-S8-aminomethyldihydrolipoyllysine; Octanoyl-CoA; Lipoylprotein; Dihydrolipoate; 3-Methylbutanoyl-CoA; Dihydrolipoylprotein; 2-(alpha-Hydroxyethyl)thiamine diphosphate; 3-Carboxy-1-hydroxypropyl-ThPP; Octanoyl-[acp]; [Dihydrolipoyllysine-residue succinyltransferase] S-glutaryldihydrolipoyllysine; Octanoic acid; Enzyme N6-(lipoyl)lysine; Enzyme N6-(dihydrolipoyl)lysine; 3-Methyl-1-hydroxybutyl-ThPP; [Dihydrolipoyllysine-residue (2-methylpropanoyl)transferase] S-(3-methylbutanoyl)dihydrolipoyllysine; 2-Methyl-1-hydroxypropyl-ThPP; [Dihydrolipoyllysine-residue (2-methylpropanoyl)transferase] S-(2-methylpropanoyl)dihydrolipoyllysine; 2-Methyl-1-hydroxybutyl-ThPP; [Dihydrolipoyllysine-residue (2-methylpropanoyl)transferase] S-(2-methylbutanoyl)dihydrolipoyllysine; (S)-2-Methylbutanoyl-CoA; Lipoyl-AMP; (R)-Lipoate; [Dihydrolipoyllysine-residue succinyltransferase] S-succinyldihydrolipoyllysine; [Dihydrolipoyllysine-residue acetyltransferase] S-acetyldihydrolipoyllysine; [Glycine cleavage system H]-N6-octanoyl-L-lysine; [Lipoyl-carrier protein E2]-N6-octanoyl-L-lysine; Dihydrolipoyl-AMP; 4-Carboxy-1-hydroxybutyryl-ThPP

Modules complete in this genome:
  Glycine cleavage system (M00621)
  Pyruvate oxidation, pyruvate => acetyl-CoA (M00307)
  Lipoic acid biosynthesis, plants and bacteria, octanoyl-ACP => dihydrolipoyl-E2/H (M00881)

Related pathways:
  Citrate cycle (TCA cycle); Fatty acid biosynthesis; Glycine, serine and threonine metabolism; Valine, leucine and isoleucine degradation; Lysine degradation; Pyruvate metabolism
